A KEGG organism pathway
Organism: Stenotrophomonas maltophilia JV3 (Prokaryotes > Bacteria > other Gammaproteobacteria > Stenotrophomonas)
Projected from a reference pathway through KEGG orthologs, so not all of it need apply to this organism.

[Genes]
BurJV3_0782: preprotein translocase, SecY subunit [K03076]
BurJV3_0749: preprotein translocase, SecE subunit [K03073]
BurJV3_2857: preprotein translocase, SecG subunit [K03075]
BurJV3_1660: protein-export membrane protein SecD [K03072]
BurJV3_1661: protein-export membrane protein SecF [K03074]
BurJV3_1659: preprotein translocase, YajC subunit [K03210]
BurJV3_4085: Membrane protein oxaA [K03217]
BurJV3_0629: Protein translocase subunit secA [K03070; EC 7.4.2.8]
BurJV3_0124: protein-export protein SecB [K03071]
BurJV3_1135: signal recognition particle protein [K03106; EC 3.6.5.4]
ffs (BurJV3_R0031): SRP RNA; RNA component of signal recognition particle [K01983]
BurJV3_1593: signal recognition particle-docking protein FtsY [K03110]
BurJV3_4034: Sec-independent protein translocase protein tatA/E-like protein [K03116]
BurJV3_4033: Sec-independent protein translocase protein tatB-like protein [K03117]
BurJV3_4032: Sec-independent protein translocase, TatC subunit [K03118]
BurJV3_0180: signal peptidase I [K03100; EC 3.4.21.89]
BurJV3_3007: signal peptidase I [K03100; EC 3.4.21.89]
BurJV3_1111: Lipoprotein signal peptidase [K03101; EC 3.4.23.36]

Name of this pathway: Protein export - Stenotrophomonas maltophilia JV3
KEGG pathway buj03060
Class: Genetic Information Processing > Folding, sorting and degradation
